A KEGG organism pathway
Organism: Shinella sp. XGS7 (Prokaryotes > Bacteria > Alphaproteobacteria > Shinella)
Projected from a reference pathway through KEGG orthologs, so not all of it need apply to this organism.
Only part of this genome's gene assignments is listed here.

Genes:
* ribA (LHJ69_22965): GTP cyclohydrolase II [K01497; EC 3.5.4.25]
* trpE (LHJ69_07455): anthranilate synthase component I [K01657; EC 4.1.3.27]
* LHJ69_10445: hypothetical protein [K01728; EC 4.2.2.2]
* LHJ69_02470: long-chain-fatty-acid--CoA ligase [K01897; EC 6.2.1.3]
* LHJ69_19125: branched-chain amino acid ABC transporter permease [K01997]
* LHJ69_00305: branched-chain amino acid ABC transporter permease [K01998]
* LHJ69_04665: branched-chain amino acid ABC transporter permease [K01998]
* LHJ69_17395: branched-chain amino acid ABC transporter substrate-binding protein [K01999]
* LHJ69_19560: ABC transporter substrate-binding protein [K01999]
* LHJ69_03100: ABC transporter substrate-binding protein [K02035]
* flhC (LHJ69_12200): flagellar transcriptional activator FlhC [K02402]
* flhC (LHJ69_12220): flagellar transcriptional activator FlhC [K02402]
* flhD (LHJ69_12195): flagellar transcriptional activator FlhD [K02403]
* flhD (LHJ69_12215): flagellar transcriptional activator FlhD [K02403]
* secB (LHJ69_09945): preprotein translocase subunit SecB [K03071]
* secE (LHJ69_07560): preprotein translocase subunit SecE [K03073]
* secG (LHJ69_17370): preprotein translocase subunit SecG [K03075]
* secY (LHJ69_07735): preprotein translocase subunit SecY [K03076]
* ffh (LHJ69_09650): signal recognition particle subunit SRP54 [K03106; EC 3.6.5.4]
* ftsY (LHJ69_09645): fused signal recognition particle receptor [K03110]
* yajC (LHJ69_08080): preprotein translocase subunit YajC [K03210]
* yidC (LHJ69_04005): YidC/Oxa1 family membrane protein insertase [K03217]
* hfq (LHJ69_20530): host factor-I protein [K03666]
* kdpE (LHJ69_21730): two-component system, OmpR family, KDP operon response regulator KdpE [K07667]
* ribD (LHJ69_16635): diaminohydroxyphosphoribosylaminopyrimidine deaminase / 5-amino-6-(5-phosphoribosylamino)uracil reductase [K11752; EC 3.5.4.26, 1.1.1.193]
* LHJ69_00675: efflux transporter outer membrane subunit [K18139]

Name of this pathway: Quorum sensing - Shinella sp. XGS7
KEGG pathway shin02024
Class: Cellular Processes > Cellular community - prokaryotes
